# Cardiolipin Biosynthesis CL(15:0/i-18:0/i-19:0/i-22:0) (SMP0279769)

Organism: Mus musculus
Category: Metabolite Pathway / Metabolic

## Summary
Cardiolipin (CL) is an important component of the inner mitochondrial membrane where it constitutes about 20% of the total lipid composition. It is essential for the optimal function of numerous enzymes that are involved in mitochondrial energy metabolism (Wikipedia). Cardiolipin biosynthesis occurs mainly in the mitochondria, but there also exists an alternative synthesis route for CDP-diacylglycerol that takes place in the endoplasmic reticulum. This second route may supplement this pathway. All membrane-localized enzymes are coloured dark green in the image. First, dihydroxyacetone phosphate (or glycerone phosphate) from glycolysis is used by the cytosolic enzyme glycerol-3-phosphate dehydrogenase [NAD(+)] to synthesize sn-glycerol 3-phosphate. Second, the mitochondrial outer membrane enzyme glycerol-3-phosphate acyltransferase esterifies an acyl-group to the sn-1 position of sn-glycerol 3-phosphate to form 1-acyl-sn-glycerol 3-phosphate (lysophosphatidic acid or LPA). Third, the enzyme 1-acyl-sn-glycerol-3-phosphate acyltransferase converts LPA into phosphatidic acid (PA or 1,2-diacyl-sn-glycerol 3-phosphate) by esterifying an acyl-group to the sn-2 position of the glycerol backbone. PA is then transferred to the inner mitochondrial membrane to continue cardiolipin synthesis. Fourth, magnesium-dependent phosphatidate cytidylyltransferase catalyzes the conversion of PA into CDP-diacylglycerol. Fifth, CDP-diacylglycerol--glycerol-3-phosphate 3-phosphatidyltransferase synthesizes phosphatidylglycerophosphate (PGP). Sixth, phosphatidylglycerophosphatase and protein-tyrosine phosphatase dephosphorylates PGP to form phosphatidylglycerol (PG). Last, cardiolipin synthase catalyzes the synthesis of cardiolipin by transferring a phosphatidyl group from a second CDP-diacylglycerol to PG. It requires a divalent metal cation cofactor.

## References
PMID 3027100, PMID 3755721, PMID 3015943, PMID 1721057, PMID 16682971, PMID 16141072